GCF_042847175.1 (pascalaldo/bigg_models_data): Glycolysis / Gluconeogenesis
Organism: an organism or community that the file does not name
25 reactions and 39 genes.
The model file names no subsystems; reactions are grouped by the subsystem or pathway that their identifiers have in BiGG, VMH, KEGG or MetaCyc, so a group may be only a fragment of its pathway.

1. 6-phospho-beta-glucosidase (6PHBG), EC 3.2.1.86
   H2O + Salicin 6-phosphate <-> 2-(Hydroxymethyl)phenol + D-Glucose 6-phosphate  (cytosol)
   Genes: CLOINNGCF_042847175_03315

2. Glucose-6-phosphate phosphatase (G6PP), EC 3.1.3.58, 3.1.3.9
   D-Glucose 6-phosphate + H2O -> D-Glucose + Phosphate  (cytosol)
   Genes: CLOINNGCF_042847175_05030 or CLOINNGCF_042847175_05745 or CLOINNGCF_042847175_09550 or CLOINNGCF_042847175_13585

3. Aldose 1-epimerase (glucose) (GALM1)
   D-Glucose (glc__bD_c) <-> D-Glucose (glc__D_c)  (cytosol)
   Genes: CLOINNGCF_042847175_14685

4. GalMr_2
   Alpha D-glucose <-> D-Glucose  (cytosol)
   Genes: CLOINNGCF_042847175_08395

5. Hexokinase (D-glucose:ATP) (HEX1), EC 2.7.1.1, 2.7.1.2
   ATP + D-Glucose -> ADP + D-Glucose 6-phosphate + H+  (cytosol)
   Genes: CLOINNGCF_042847175_04945 or CLOINNGCF_042847175_13655

6. Glucose-6-phosphate isomerase (PGI), EC 5.3.1.9
   D-Glucose 6-phosphate <-> D-Fructose 6-phosphate  (cytosol)
   Genes: CLOINNGCF_042847175_07150 or CLOINNGCF_042847175_14910

7. Glucose 6 phosphate isomerase (G6PI3), EC 5.3.1.9
   Beta D glucose 6 phosphate <-> D-Fructose 6-phosphate  (cytosol)
   Genes: CLOINNGCF_042847175_07150

8. Phosphofructokinase (PFK), EC 2.7.1.11
   ATP + D-Fructose 6-phosphate -> ADP + D-Fructose 1,6-bisphosphate + H+  (cytosol)
   Genes: CLOINNGCF_042847175_04705 or CLOINNGCF_042847175_06300

9. Fructose-bisphosphate aldolase (FBA), EC 4.1.2.13
   D-Fructose 1,6-bisphosphate <-> Dihydroxyacetone phosphate + Glyceraldehyde 3-phosphate  (cytosol)
   Genes: CLOINNGCF_042847175_03130 or CLOINNGCF_042847175_03300 or CLOINNGCF_042847175_03455 or CLOINNGCF_042847175_09005 or CLOINNGCF_042847175_10550 or CLOINNGCF_042847175_10905 or CLOINNGCF_042847175_10960 or CLOINNGCF_042847175_18800

10. Triose-phosphate isomerase (TPI), EC 5.3.1.1
   Dihydroxyacetone phosphate <-> Glyceraldehyde 3-phosphate  (cytosol)
   Genes: CLOINNGCF_042847175_10690 or CLOINNGCF_042847175_10695

11. Glyceraldehyde-3-phosphate dehydrogenase (GAPD), EC 1.2.1.12, 1.2.1.59
   Glyceraldehyde 3-phosphate + NAD+ + Phosphate <-> 3-Phospho-D-glyceroyl phosphate + H+ + NADH  (cytosol)
   Genes: CLOINNGCF_042847175_01005

12. Glyceraldehyde-3-phosphate dehydrogenase (NAD(P)+) (phosphorylating) (GAPDi_nadp), EC 1.2.1.13, 1.2.1.59
   3-Phospho-D-glyceroyl phosphate + H+ + NADPH -> Glyceraldehyde 3-phosphate + NADP+ + Phosphate  (cytosol)
   Genes: CLOINNGCF_042847175_01005

13. Phosphoglycerate kinase (PGK), EC 2.7.2.3
   3-Phospho-D-glycerate + ATP <-> 3-Phospho-D-glyceroyl phosphate + ADP  (cytosol)
   Genes: CLOINNGCF_042847175_10690

14. Fructose-bisphosphatase (FBP), EC 3.1.3.11
   D-Fructose 1,6-bisphosphate + H2O -> D-Fructose 6-phosphate + Phosphate  (cytosol)
   Genes: CLOINNGCF_042847175_08370

15. Glucose-6-phosphateisomerase,glycosome (PGI1c)
   Alpha-D-glucose 6 phosphate <-> D-Fructose 6-phosphate  (cytosol)
   Genes: CLOINNGCF_042847175_07150

16. Enolase (ENO), EC 4.2.1.11
   D-Glycerate 2-phosphate <-> H2O + Phosphoenolpyruvate  (cytosol)
   Genes: CLOINNGCF_042847175_00945

17. Pyruvate kinase (PYK), EC 2.7.1.40
   ADP + H+ + Phosphoenolpyruvate -> ATP + Pyruvate  (cytosol)
   Genes: CLOINNGCF_042847175_06295 or CLOINNGCF_042847175_12020

18. L-lactate dehydrogenase (LDH_L), EC 1.1.1.27
   L-Lactate + NAD+ <-> H+ + NADH + Pyruvate  (cytosol)
   Genes: CLOINNGCF_042847175_16355

19. Pyruvate-ferredoxin oxidoreductase (POR_syn), EC 1.2.7.1, 1.2.7.11
   CoA + 2 Oxidized ferredoxin + Pyruvate -> Acetyl-CoA + CO2 + 2 Reduced ferredoxin + H+  (cytosol)
   Genes: CLOINNGCF_042847175_08265

20. Glucose-1-phosphatase (G1PP), EC 3.1.3.10
   D-Glucose 1-phosphate + H2O -> D-Glucose + Phosphate  (cytosol)
   Genes: CLOINNGCF_042847175_05745 or CLOINNGCF_042847175_08370 or CLOINNGCF_042847175_17535

21. Glucose-1-phosphate adenylyltransferase (GLGC), EC 2.7.7.27
   ATP + D-Glucose 1-phosphate + H+ -> ADPglucose + Diphosphate  (cytosol)
   Genes: CLOINNGCF_042847175_07780 or CLOINNGCF_042847175_10425 or CLOINNGCF_042847175_10430 or (CLOINNGCF_042847175_10425 and CLOINNGCF_042847175_10430)

22. Glucokinase/hexokinase (glc-A) (GLUKA_1)
   ATP + Alpha D-glucose -> ADP + Alpha-D-glucose 6 phosphate + H+  (cytosol)
   Genes: CLOINNGCF_042847175_04945

23. Phosphoglycerate mutase (PGM), EC 5.4.2.1, 5.4.2.11, 5.4.2.12
   D-Glycerate 2-phosphate <-> 3-Phospho-D-glycerate  (cytosol)
   Genes: CLOINNGCF_042847175_03185 or CLOINNGCF_042847175_04905 or CLOINNGCF_042847175_06980 or CLOINNGCF_042847175_09310

24. 1,4-alpha-glucan branching enzyme (glycogen -> bglycogen) (GLBRAN2), EC 2.4.1.18
   Glycogen C6H10O5 -> Branching glycogen  (cytosol)
   Genes: CLOINNGCF_042847175_01295

25. Glycogen debranching enzyme (bglycogen -> glycogen) (GLDBRAN2), EC 2.4.1.18
   Branching glycogen -> Glycogen C6H10O5  (cytosol)